One subsystem of Athaliana_plastid_Thylakoid_Reconstruction_ComplexFix_070224 (samseaver/RNASeq_Enzyme_Abundance), a genome-scale metabolic model of Arabidopsis thaliana: 22 reactions and 15 genes.
The model file names no subsystems; reactions are grouped by the subsystem or pathway that their identifiers have in BiGG, VMH, KEGG or MetaCyc, so a group may be only a fragment of its pathway.

1. Acetyl-CoA:carbon-dioxide ligase (ADP-forming), EC 6.4.1.2
   ATP + Acetyl-CoA + H2CO3 => Malonyl-CoA + ADP + Phosphate + H+  (d0)
   Genes: (ACC2 and ACC2 and ACC2) or (CAC3 and accD and (BCCP2 or CAC1) and CAC2)

2. malonyl-ACP:[acyl-carrier-protein] transferase, EC 2.3.1.39, 2.3.1.85, 2.3.1.86
   H+ + Malonyl-CoA + ACP <=> CoA + Malonyl-acyl-carrierprotein-  (d0)
   Genes: EMB3147

3. Octanoyl-[acyl-carrier protein]:malonyl-[acyl-carrier-protein], EC 2.3.1.179, 2.3.1.180, 2.3.1.41
   Malonyl-acyl-carrierprotein- + Octanoyl-ACP <=> ACP + CO2 + 3-oxodecanoyl-acp  (d0)
   Genes: KASI

4. (3R)-3-Hydroxydecanoyl-[acyl-carrier-protein]:NADP+ oxidoreductase, EC 1.1.1.100, 2.3.1.85, 2.3.1.86
   (R)-3-Hydroxydecanoyl-[acyl-carrier protein] + NADP <=> 3-oxodecanoyl-acp + NADPH + H+  (d0)
   Genes: AT1G24360

5. dodecanoyl-[acyl-carrier-protein]:malonyl-[acyl-carrier-protein], EC 2.3.1.179, 2.3.1.180, 2.3.1.41
   Dodecanoyl-ACP + Malonyl-acyl-carrierprotein- <=> CO2 + 3-oxotetradecanoyl-acp + ACP  (d0)
   Genes: KASI

6. (3R)-3-Hydroxytetradecanoyl-[acyl-carrier-protein]:NADP+, EC 1.1.1.100, 2.3.1.85, 2.3.1.86
   NADP + HMA <=> 3-oxotetradecanoyl-acp + NADPH  (d0)
   Genes: AT1G24360

7. butyryl-[acyl-carrier protein]:malonyl-[acyl-carrier-protein], EC 2.3.1.179, 2.3.1.180, 2.3.1.41
   Butyryl-ACP + Malonyl-acyl-carrierprotein- <=> CO2 + 3-Oxohexanoyl-[acp] + ACP  (d0)
   Genes: KASI

8. (3R)-3-Hydroxyhexanoyl-[acyl-carrier-protein]:NADP+ oxidoreductase, EC 1.1.1.100, 2.3.1.85, 2.3.1.86
   NADP + D-3-Hydroxyhexanoyl-[acp] <=> 3-Oxohexanoyl-[acp] + NADPH  (d0)
   Genes: AT1G24360

9. Decanoyl-[acyl-carrier protein]:malonyl-[acyl-carrier-protein], EC 2.3.1.179, 2.3.1.180, 2.3.1.41
   Decanoyl-ACP + Malonyl-acyl-carrierprotein- <=> CO2 + 3-oxododecanoyl-acp + ACP  (d0)
   Genes: KASI

10. (3R)-3-Hydroxydodecanoyl-[acyl-carrier-protein]:NADP+ oxidoreductase, EC 1.1.1.100, 2.3.1.85, 2.3.1.86
   NADP + D-3-Hydroxydodecanoyl-[acp] <=> 3-oxododecanoyl-acp + NADPH  (d0)
   Genes: AT1G24360

11. hexanoyl-[acyl-carrier protein]:malonyl-[acyl-carrier-protein], EC 2.3.1.179, 2.3.1.180, 2.3.1.41
   H+ + Hexanoyl-ACP + Malonyl-acyl-carrierprotein- <=> 3-oxooctanoyl-acp + CO2 + ACP  (d0)
   Genes: KASI

12. Dodecanoyl-[acyl-carrier-protein] hydrolase, EC 3.1.2.14, 3.1.2.21
   H2O + Dodecanoyl-ACP <=> ddca + H+ + ACP  (d0)

13. rxn11700, EC 3.1.2.14
   H2O + Stearoyl-[acyl-carrier protein] <=> H+ + ocdca + ACP  (d0)
   Genes: FATB

14. beta-ketoacyl-ACP synthase (2), EC 2.3.1.180
   Acetyl-CoA + Malonyl-acyl-carrierprotein- <=> Acetoacetyl-ACP + CoA + CO2  (d0)
   Genes: KAS III

15. Palmitate:CoA ligase (AMP-forming), EC 6.2.1.3
   Palmitate + ATP + CoA => Palmitoyl-CoA + PPi + AMP + H+  (d0)
   Genes: LACS9

16. Dodecanoyl-[acyl-carrier protein]:malonyl-CoA, EC 1.3.1.9, 2.3.1.86
   Dodecanoyl-ACP + NAD <=> (2E)-Dodecenoyl-[acp] + NADH + 2 H+  (d0)
   Genes: MOD1

17. (3R)-3-Hydroxybutanoyl-[acyl-carrier-protein] hydro-lyase, EC 2.3.1.85, 2.3.1.86, 4.2.1.58
   D-3-Hydroxydodecanoyl-[acp] <=> H2O + (2E)-Dodecenoyl-[acp]  (d0)
   Genes: AT2G22230 or AT5G10160

18. Octanoyl-[acyl-carrier protein]:malonyl-CoA, EC 1.3.1.9, 2.3.1.86
   Octanoyl-ACP + NAD <=> (2E)-Octenoyl-[acp] + NADH + H+  (d0)
   Genes: MOD1

19. Hexanoyl-[acyl-carrier protein]:malonyl-CoA, EC 1.3.1.9, 2.3.1.86
   Hexanoyl-ACP + NAD <=> (2E)-Hexenoyl-[acp] + NADH + H+  (d0)
   Genes: MOD1

20. (3R)-3-Hydroxybutanoyl-[acyl-carrier-protein] hydro-lyase, EC 2.3.1.85, 2.3.1.86, 4.2.1.58
   D-3-Hydroxyhexanoyl-[acp] <=> H2O + (2E)-Hexenoyl-[acp]  (d0)
   Genes: AT2G22230 or AT5G10160

21. (3R)-3-Hydroxypalmitoyl-[acyl-carrier-protein] hydro-lyase, EC 2.3.1.85, 2.3.1.86, 4.2.1.59
   HMA <=> (2E)-Tetradecenoyl-[acp] + H2O  (d0)
   Genes: AT2G22230 or AT5G10160

22. rxn07579, EC 1.3.1.-, 1.3.1.9
   (2E)-Octadecenoyl-[acp] + NADH + H+ <=> Stearoyl-[acyl-carrier protein] + NAD  (d0)
   Genes: MOD1

Genes: ACC2, CAC3, accD, BCCP2, CAC1, CAC2, LACS9, MOD1, AT2G22230, AT5G10160, AT1G24360, KASI, EMB3147, KAS III, FATB

Subsystem: Fatty acid biosynthesis